One subsystem of JB_bin_30_pep (JianfengLiu1/Biohydrogen_GEMs_iMeta), a genome-scale metabolic model of an organism or community that the file does not name: 19 reactions and 22 genes.
The model file names no subsystems; reactions are grouped by the subsystem or pathway that their identifiers have in BiGG, VMH, KEGG or MetaCyc, so a group may be only a fragment of its pathway.

reaction | equation | compartment | EC | gene rule | PMID
Enolase | D-Glycerate 2-phosphate <-> H2O + Phosphoenolpyruvate | cytosol | 4.2.1.11 | JB_bin_30_GM001625 | -
Pyruvate kinase | ADP + H+ + Phosphoenolpyruvate -> ATP + Pyruvate | cytosol | 2.7.1.40 | JB_bin_30_GM000578 or JB_bin_30_GM001592 | -
Pyruvate dehydrogenase | Coenzyme A + Nicotinamide adenine dinucleotide + Pyruvate -> Acetyl-CoA + CO2 + Nicotinamide adenine dinucleotide - reduced | cytosol | 1.2.1.51, 1.2.4.1, 1.8.1.4, 2.3.1.12 | JB_bin_30_GM001342 or (JB_bin_30_GM001342 and JB_bin_30_GM001343) | -
Pyruvate-ferredoxin oxidoreductase | Coenzyme A + 2 Oxidized ferredoxin + Pyruvate -> Acetyl-CoA + CO2 + 2 Reduced ferredoxin + H+ | cytosol | 1.2.7.1, 1.2.7.11 | JB_bin_30_GM000893 and JB_bin_30_GM001071 | -
Glucose 6 phosphate isomerase | Beta D glucose 6 phosphate <-> D-Fructose 6-phosphate | cytosol | 5.3.1.9 | JB_bin_30_GM001172 | -
Phosphofructokinase | ATP + D-Fructose 6-phosphate -> ADP + D-Fructose 1,6-bisphosphate + H+ | cytosol | 2.7.1.11 | JB_bin_30_GM000427 or JB_bin_30_GM001061 or JB_bin_30_GM001190 | -
Fructose-bisphosphate aldolase | D-Fructose 1,6-bisphosphate <-> Dihydroxyacetone phosphate + Glyceraldehyde 3-phosphate | cytosol | 4.1.2.13 | JB_bin_30_GM000040 | -
Triose-phosphate isomerase | Dihydroxyacetone phosphate <-> Glyceraldehyde 3-phosphate | cytosol | 5.3.1.1 | JB_bin_30_GM000767 or JB_bin_30_GM001717 | -
Glyceraldehyde-3-phosphate dehydrogenase | Glyceraldehyde 3-phosphate + Nicotinamide adenine dinucleotide + Phosphate <-> 3-Phospho-D-glyceroyl phosphate + H+ + Nicotinamide adenine dinucleotide - reduced | cytosol | 1.2.1.12, 1.2.1.59 | JB_bin_30_GM001480 | -
Phosphoglycerate kinase | 3-Phospho-D-glycerate + ATP <-> 3-Phospho-D-glyceroyl phosphate + ADP | cytosol | 2.7.2.3 | JB_bin_30_GM000767 | -
Glucose-6-phosphate isomerase | D-Glucose 6-phosphate <-> D-Fructose 6-phosphate | cytosol | 5.3.1.9 | JB_bin_30_GM001172 | -
Glucose-6-phosphateisomerase,glycosome | Alpha-D-glucose 6 phosphate <-> D-Fructose 6-phosphate | cytosol | - | JB_bin_30_GM001172 | -
Aldose 1-epimerase (glucose) | D-Glucose (glc__bD_c) <-> D-Glucose (glc__D_c) | cytosol | - | JB_bin_30_GM000865 | -
Hexokinase (D-glucose:ATP) | ATP + D-Glucose -> ADP + D-Glucose 6-phosphate + H+ | cytosol | 2.7.1.1, 2.7.1.2 | JB_bin_30_GM000720 | -
Glucose-6-phosphate phosphatase | D-Glucose 6-phosphate + H2O -> D-Glucose + Phosphate | cytosol | 3.1.3.58, 3.1.3.9 | JB_bin_30_GM000380 | -
Glycine-cleavage complex | Dihydrolipolprotein H2S2X + Nicotinamide adenine dinucleotide -> H+ + Lipoylprotein S2X + Nicotinamide adenine dinucleotide - reduced | cytosol | 1.8.1.4 | JB_bin_30_GM000650 | -
Phosphoglycerate mutase | D-Glycerate 2-phosphate <-> 3-Phospho-D-glycerate | cytosol | 5.4.2.1, 5.4.2.11, 5.4.2.12 | JB_bin_30_GM000753 or JB_bin_30_GM001510 | -
1,4-alpha-glucan branching enzyme (glycogen -> bglycogen) | Glycogen C6H10O5 -> Branching glycogen | cytosol | 2.4.1.18 | JB_bin_30_GM000881 | -
Glycogen debranching enzyme (bglycogen -> glycogen) | Branching glycogen -> Glycogen C6H10O5 | cytosol | 2.4.1.18 | - | -

Genes: JB_bin_30_GM001625, JB_bin_30_GM000040, JB_bin_30_GM001172, JB_bin_30_GM000380, JB_bin_30_GM000865, JB_bin_30_GM001480, JB_bin_30_GM000650, JB_bin_30_GM000881, JB_bin_30_GM000720, JB_bin_30_GM001342, JB_bin_30_GM001343, JB_bin_30_GM000427, JB_bin_30_GM001061, JB_bin_30_GM001190, JB_bin_30_GM000767, JB_bin_30_GM000753, JB_bin_30_GM001510, JB_bin_30_GM000893, JB_bin_30_GM001071, JB_bin_30_GM000578, JB_bin_30_GM001592, JB_bin_30_GM001717

Subsystem: Glycolysis / Gluconeogenesis